One subsystem of AGORA2 Bacillus atrophaeus 1942, a genome-scale metabolic model of Bacillus atrophaeus 1942, version 2.01: 6 reactions and 9 genes.

reaction | equation | compartment | EC | gene rule | PMID
D-arabino-3-Hexulose 6-phosphate formaldehyde-lyase | formaldehyde + D-ribulose 5-phosphate(2-) ⇌ D-arabino-6-Phospho-hex-3-ulose | cytosol | 4.1.2.43 | BATR1942_RS19710 | -
6-phospho-3-hexuloisomerase | D-arabino-6-Phospho-hex-3-ulose ⇌ D-Fructose 6-phosphate | cytosol | 5.3.1.27 | BATR1942_RS19705 or WP_003328038.1 | -
alpha,beta-Dihydroxyethyl-TPP:formaldehyde glycolaldehydetransferase | alpha,beta-Dihydroxyethyl-ThDP + formaldehyde ⇌ glycerone + H+ + Thiamine diphosphate | cytosol | - | dxs | -
D-Xylulose-5-phosphate:formaldehyde glycolaldehydetransferase | formaldehyde + D-xylulose 5-phosphate(2-) ⇌ glycerone + Glyceraldehyde 3-phosphate | cytosol | - | dxs | -
(2R)-O-phospho-3-sulfolactate sulfo-lyase | (2R)-O-phospho-3-sulfolactic acid ⇌ H+ + Phosphoenolpyruvate + Sulfite | cytosol | 4.4.1.19 | WP_003327639.1 or BATR1942_RS03045 | -
S-(hydroxymethyl)glutathione:NADP+ oxidoreductase | S-(hydroxymethyl)glutathione(1-) + NADP+ ⇌ S-formylglutathionate(1-) + H+ + NADPH | cytosol | 1.1.1.284 | WP_013390446.1 or BATR1942_RS17395 or WP_003328067.1 | -

Subsystem: Methane metabolism